AGORA2 Klebsiella sp MS 92 3: Tryptophan metabolism
Organism: Klebsiella sp MS 92 3
9 reactions and 9 genes.
Reactions are grouped by the subsystem they have in other AGORA2 strains.

1. Acetyl Coenzyme A C-Acetyltransferase, EC 2.3.1.9
   2 Acetyl-CoA ⇌ Acetoacetyl-CoA + CoA  (cytoplasm)
   Genes: HMPREF9538_RS23395 or HMPREF9538_RS12840 or HMPREF9538_RS24970 or HMPREF9538_RS01835 or HMPREF9538_RS24970 or HMPREF9538_RS12840 or HMPREF9538_RS23395

2. anthranilate synthase, EC 4.1.3.27
   chorismate + L-glutamine → anthranilate + L-glutamate + H+ + Pyruvate  (cytoplasm)
   Genes: HMPREF9538_RS17785 and HMPREF9538_RS17795

3. anthranilate phosphoribosyltransferase, EC 2.4.2.18
   anthranilate + 5-Phospho-alpha-D-ribose 1-diphosphate → Diphosphate + N-(5-Phospho-D-ribosyl)anthranilate  (cytoplasm)
   Genes: HMPREF9538_RS17785

4. phosphoribosylanthranilate isomerase, EC 5.3.1.24
   N-(5-Phospho-D-ribosyl)anthranilate ⇌ 1-(2-Carboxyphenylamino)-1-deoxy-D-ribulose 5-phosphate  (cytoplasm)
   Genes: HMPREF9538_RS17780

5. indole-3-glycerol-phosphate synthase, EC 4.1.1.48
   1-(2-Carboxyphenylamino)-1-deoxy-D-ribulose 5-phosphate + H+ → C-(3-Indolyl)-glycerol 3-phosphate + CO2 + H2O  (cytoplasm)
   Genes: HMPREF9538_RS17780

6. tryptophan synthase (indoleglycerol phosphate), EC 4.2.1.20
   C-(3-Indolyl)-glycerol 3-phosphate + L-serine → Glyceraldehyde 3-phosphate + H2O + L-tryptophan  (cytoplasm)
   Genes: HMPREF9538_RS17770 and HMPREF9538_RS17775

7. (1S,2R)-1-C-(indol-3-yl)glycerol 3-phosphate, EC 4.2.1.20
   C-(3-Indolyl)-glycerol 3-phosphate ⇌ Glyceraldehyde 3-phosphate + Indole  (cytoplasm)
   Genes: HMPREF9538_RS17775 and HMPREF9538_RS17770

8. tryptophan synthase (indole), EC 4.2.1.122, 4.2.1.20
   Indole + L-serine → H2O + L-tryptophan  (cytoplasm)
   Genes: HMPREF9538_RS17775 and HMPREF9538_RS17770

9. anthranilate synthase 2, EC 4.1.3.27
   chorismate + Ammonium → anthranilate + H2O + H+ + Pyruvate  (cytoplasm)
   Genes: HMPREF9538_RS17785 and HMPREF9538_RS17795